Pathway: Glycerolipid metabolism - Burkholderia ambifaria MC40-6
KEGG pathway bac00561
Organism: Burkholderia ambifaria MC40-6 (Prokaryotes > Bacteria > Betaproteobacteria > Burkholderia)
Derived from the reference map by orthology, which does not show that the pathway is active here.
Class: Metabolism > Lipid metabolism

## Acylglycerol degradation (module M00098, complete in this genome)
1. Triacylglycerol => 1,2-Diacyl-sn-glycerol. Triacylglycerol + H2O <=> 1,2-Diacyl-sn-glycerol + Fatty acid (R02250, EC 3.1.1.3). Catalysed by triacylglycerol lipase: BamMC406_3809, BamMC406_5957.
2. 1,2-Diacyl-sn-glycerol => 1-Acylglycerol. 1,2-Diacyl-sn-glycerol + H2O <=> 1-Acylglycerol + Fatty acid (R02687, EC 3.1.1.3). Catalysed by triacylglycerol lipase: BamMC406_3809, BamMC406_5957.
3. 1-Acylglycerol => Glycerol. 1-Acylglycerol + H2O <=> Glycerol + Fatty acid (R01351, EC 3.1.1.23). Catalysed by acylglycerol lipase: BamMC406_0938.

## Further reactions
* 1-Acyl-sn-glycerol 3-phosphate => Phosphatidate. Phosphatidate + CoA <=> 1-Acyl-sn-glycerol 3-phosphate + Acyl-CoA (R02241, EC 2.3.1.51). Catalysed by 1-acyl-sn-glycerol-3-phosphate acyltransferase: BamMC406_0759, BamMC406_2621.
* Glycerol => sn-Glycerol 3-phosphate. ATP + Glycerol <=> ADP + sn-Glycerol 3-phosphate (R00847, EC 2.7.1.30). Catalysed by glycerol kinase: BamMC406_2603.
* Acyl phosphate + sn-Glycerol 3-phosphate => 1-Acyl-sn-glycerol 3-phosphate. Acyl phosphate + sn-Glycerol 3-phosphate <=> 1-Acyl-sn-glycerol 3-phosphate + Orthophosphate (R12241, EC 2.3.1.275). Catalysed by acyl phosphate:glycerol-3-phosphate acyltransferase: BamMC406_2475.
* 1,2-Diacyl-sn-glycerol => Phosphatidate. ATP + 1,2-Diacyl-sn-glycerol <=> ADP + Phosphatidate (R02240, EC 2.7.1.107). Catalysed by diacylglycerol kinase (ATP): BamMC406_2188.
* 1,2-Diacyl-sn-glycerol => 1,2-Diacyl-3-alpha-D-glucosyl-sn-glycerol. UDP-glucose + 1,2-Diacyl-sn-glycerol <=> UDP + 1,2-Diacyl-3-alpha-D-glucosyl-sn-glycerol (R10850, EC 2.4.1.337). Catalysed by 1,2-diacylglycerol 3-alpha-glucosyltransferase/glucuronosyltransferase: BamMC406_2187.
* Glycerol <=> Glycerone. Glycerol + NAD+ <=> Glycerone + NADH + H+ (R01034, EC 1.1.1.6). Catalysed by glycerol dehydrogenase: BamMC406_4666.
* D-Glyceraldehyde <=> D-Glycerate. D-Glyceraldehyde + NAD+ + H2O <=> D-Glycerate + NADH + H+ (R01752, EC 1.2.1.3). Catalysed by aldehyde dehydrogenase (NAD+): BamMC406_2328, BamMC406_3376, BamMC406_1677, BamMC406_4653, BamMC406_5858, BamMC406_6066, BamMC406_5628.
* D-Glycerate => 2-Phospho-D-glycerate. D-Glycerate + ATP <=> 2-Phospho-D-glycerate + ADP (R08572, EC 2.7.1.165). Catalysed by glycerate 2-kinase: BamMC406_1843.
* Glycerol <=> D-Glyceraldehyde. Glycerol + NADP+ <=> D-Glyceraldehyde + NADPH + H+ (R01041, EC 1.1.1.2). Catalysed by alcohol dehydrogenase (NADP+): BamMC406_3042.
* Acyl-[acyl-carrier protein] => Acyl phosphate. Acyl-[acyl-carrier protein] + Orthophosphate <=> Acyl phosphate + Acyl-carrier protein (R12240, EC 2.3.1.274). Catalysed by phosphate acyltransferase: BamMC406_1000.

## Compounds on the reference map, across all species
UDP-glucose; Acyl-CoA; sn-Glycerol 3-phosphate; D-Glucose 1-phosphate; Glycerone phosphate; Glycerol; Fatty acid; Acyl-[acyl-carrier protein]; Glycerone; 3-Phospho-D-glycerate; D-Glycerate; Phosphatidate; Triacylglycerol; D-Glyceraldehyde; 2-Phospho-D-glycerate; 1,2-Diacyl-sn-glycerol; 1-Acyl-sn-glycerol 3-phosphate; 3-Hydroxypropanal; 1-Acylglycerol; Acyl phosphate; Propane-1,3-diol; 1,2-Diacyl-3-beta-D-galactosyl-sn-glycerol; 3-D-Glucosyl-1,2-diacylglycerol; 2-Acyl-3-O-(beta-D-galactosyl)-sn-glycerol; 1,2-Diacyl-3-[3-(alpha-D-N-acetylneuraminyl)-beta-D-galactosyl]-sn-glycerol; 3-beta-D-Galactosyl-sn-glycerol; Digalactosyl-diacylglycerol; Acyl1-monogalactosyl-diacylglycerol; Diglucosyldiacylglycerol; Glycerophosphoglycoglycerolipid; Lipoteichoic acid; 1,2-Diacyl-3-alpha-D-glucosyl-sn-glycerol; alpha-Kojibiosyldiacylglycerol; UDP-6-sulfoquinovose; Sulfoquinovosyldiacylglycerol; Glycerophosphoglycoglycerolipid; Lipoteichoic acid; 1,2-Diacyl-3-O-[beta-D-galactosyl-(1->6)-beta-D-galactosyl]-sn-glycerol

## Modules complete in this genome
* Acylglycerol degradation (M00098)

## Related pathways
* Glycolysis / Gluconeogenesis; Fatty acid degradation; Glycerophospholipid metabolism
